One subsystem of 303.754 (emmamglass/ProbioticsAndWomensHealth), a genome-scale metabolic model of Pseudomonas putida: 22 reactions and 43 genes.
The model file names no subsystems; reactions are grouped by the subsystem or pathway that their identifiers have in BiGG, VMH, KEGG or MetaCyc, so a group may be only a fragment of its pathway.
Gene identifiers with a prefix, such as gob:Gobs_1718, appear to be sequence matches in KEGG and can belong to other species.

1. rxn03864, EC 1.1.1.-
   2-Hydroxycyclohexane-1-carboxyl-CoA + NAD -> 2-Oxocyclohexane-1-carbonyl-CoA + NADH + H+  (cytosol)
   Genes: gob:Gobs_1718 or msd:MYSTI_04826

2. 3-hydroxypimeloyl-CoA:NAD+ oxidoreductase, EC 1.1.1.259
   3-Hydroxypimelyl-CoA + NAD <-> 3-Ketopimelyl-CoA + NADH + H+  (cytosol)
   Genes: pfk:PFAS1_09835 or ppuh:B479_08300 or cbw:RR42_s3042

3. dicarboxylate 3oxoacyl-coa thiolase (c7:0), EC 2.3.1.-
   CoA + 3-Ketopimelyl-CoA <-> Glutaryl-CoA + Acetyl-CoA  (cytosol)
   Genes: ppuh:B479_13120 or ppt:PPS_1700

4. 4-Carboxymuconolactone carboxy-lyase, EC 4.1.1.44
   4-Carboxymuconolactone + H+ -> CO2 + 3-oxoadipate-enol-lactone  (cytosol)
   Genes: ppuh:B479_21485 or sen:SACE_5050 or sphk:SKP52_03115 or ppuh:B479_15610 or csha:EG350_07105 or ppt:PPS_0957 or rhy:RD110_24780

5. 4-Carboxymethylbut-3-en-4-olide enol-lactonohydrolase, EC 3.1.1.24
   3-oxoadipate-enol-lactone + H2O <-> 3-Oxoadipate + H+  (cytosol)
   Genes: sulz:C1J03_17820 or nio:NITINOP_0973 or ppun:PP4_12810 or mci:Mesci_6252 or dmr:Deima_1216 or ppuh:B479_21490 or fli:Fleli_2156 or mhi:Mhar_0725

6. (S)-3-Hydroxybutanoyl-CoA:NADP+ oxidoreductase, EC 1.1.1.157
   NADPH + H+ + Acetoacetyl-CoA <-> NADP + (S)-3-Hydroxybutyryl-CoA  (cytosol)
   Genes: ppt:PPS_3225 or pmon:X969_12780

7. 4-Hydroxybenzoate,Nadph:Oxygen Oxidoreductase (3-Hydroxylating), EC 1.14.13.2, 1.14.13.33
   NADPH + O2 + H+ + 4-Hydroxybenzoate -> H2O + NADP + Protocatechuate  (cytosol)
   Genes: ppuh:B479_15065

8. Protocatechuate:oxygen 3,4-oxidoreductase (decyclizing), EC 1.13.11.3
   Protocatechuate + O2 -> 3-Carboxy-cis,cis-muconate + 2 H+  (cytosol)
   Genes: ppuh:B479_22555 or ppx:T1E_0830

9. 4-Hydroxy-4-Methyl-2-Oxoglutarate Pyruvate-Lyase (Pyruvate-Forming), EC 4.1.3.17
   Parapyruvate <-> 2 Pyruvate  (cytosol)
   Genes: nml:Namu_3330 or stre:GZL_00903

10. 4-Carboxy-4-Hydroxy-2-Oxoadipate Oxaloacetate-Lyase (Pyruvate-Forming), EC 4.1.3.17
   4-Carboxy-4-hydroxy-2-oxoadipate <-> Pyruvate + Oxaloacetate  (cytosol)
   Genes: nml:Namu_3330 or stre:GZL_00903

11. rxn07630, EC 5.3.3.10
   4-Oxalomesaconate <-> 4-Carboxy-2-hydroxyhexa-2,4-dienedioate  (cytosol)
   Genes: pig:EGT29_21015

12. benzoate 1,2-dioxygenase, EC 1.14.12.10
   Benzoate + NADH + O2 + H+ -> NAD + cis-1,2-dihydroxybenzoate  (cytosol)
   Genes: hoh:Hoch_5279 or ppuh:B479_13465 or ppuh:B479_13470 or ppuh:B479_13475

13. (1R,6S)-1,6-Dihydroxycyclohexa-2,4-Diene-1-Carboxylate:Nad+ Oxidoreductase (Decarboxylating), EC 1.3.1.25
   cis-1,2-dihydroxybenzoate + NAD -> NADH + CO2 + Catechol  (cytosol)
   Genes: ppt:PPS_2762

14. Catechol:oxygen 1,2-oxidoreductase(decyclizing), EC 1.13.11.1
   O2 + Catechol -> cis,cis-Muconate + 2 H+  (cytosol)
   Genes: ppuh:B479_13450 or ppt:PPS_3179

15. 2,5-Dihydro-5-oxofuran-2-acetate lyase (decyclizing), EC 5.5.1.1
   cis,cis-Muconate + H+ <-> (+)-Muconolactone  (cytosol)
   Genes: ppuh:B479_15785

16. (S)-5-oxo-2,5-dihydrofuran-2-acetate delta3-delat2-isomerase, EC 5.3.3.4
   (+)-Muconolactone -> 3-oxoadipate-enol-lactone  (cytosol)
   Genes: ppt:PPS_3180

17. Catechol:oxygen 2,3-oxidoreductase(decyclizing), EC 1.13.11.2
   O2 + Catechol -> 2-Hydroxymuconic semialdehyde + H+  (cytosol)
   Genes: shv:AAT16_09320

18. 2-Hydroxymuconate-Semialdehyde Formylhydrolase, EC 3.7.1.9
   2-Hydroxymuconic semialdehyde + H2O -> Formate + H+ + Oxopent-4-enoate  (cytosol)
   Genes: ica:Intca_1090

19. rxn03898, EC 1.14.12.10
   NADPH + O2 + H+ + Benzoate -> NADP + cis-1,2-dihydroxybenzoate  (cytosol)
   Genes: hoh:Hoch_5279 or ppuh:B479_13465 or ppuh:B479_13470 or ppuh:B479_13475

20. 2-Carboxy-2,5-dihydro-5-oxofuran-2-acetate lyase (decyclizing), EC 5.5.1.2
   4-Carboxymuconolactone -> H+ + 3-Carboxy-cis,cis-muconate  (cytosol)
   Genes: ppuh:B479_21495

21. 2,3-dihydroxybenzenesulfonate 2,3-dioxygenase, EC 1.13.11.2
   3-Sulfocatechol + H2O + O2 -> 2 H+ + Sulfite + 2-Hydroxymuconate  (cytosol)
   Genes: shv:AAT16_09320

22. 4-oxalocrotonate tautomerase, EC 5.3.2.-, 5.3.2.6
   2-Hydroxymuconate <-> 4-Oxalocrotonate  (cytosol)
   Genes: pmon:X969_15010

Subsystem: Benzoate degradation